One subsystem of AGORA2 Cutibacterium acnes SK137, a genome-scale metabolic model of Cutibacterium acnes SK137, version 2.01: 51 reactions and 27 genes.

- CMP + 2 H+ + Plasmenylethanolamine <=> 1-Alkenyl-2-acylglycerol + CDP-ethanolamine(1-) in the cytosol. R07384, encoded by HMPREF0675_RS03985 or WP_002520392.1.
- N-Acetyl-beta-D-mannosaminyl-1,4-N-acetyl-D- glucosaminyldiphosphoundecaprenol + 45 CDPglycerol <=> 45 CMP + 45 H+ + Prenol-45n teichoic acid in the cytosol. CDP-glycerol polyglycerophosphate glycerophosphotransferase, no gene assigned.
- 45 D-alanine + 45 ATP + Prenol-45n teichoic acid => 45 AMP + 45 H2O + 45 Diphosphate + Prenol-45n teichoic acid-alanine substituted in the cytosol. D-alanine-polyphosphoribitol ligase, no gene assigned.
- Peptidoglycan polymer (n-1 subunits) + Prenol-45n teichoic acid-alanine substituted <=> glycerol teichoic acid (n=45), linked, D-ala substituted + Undecaprenyl phosphate in the cytosol. Teichoic acid D-alanine substituted export, no gene assigned.
- UDP-N-acetyl-alpha-D-glucosamine(2-) + Undecaprenyl phosphate => UMP + Undecaprenyl diphospho N-acetyl-glucosamine in the cytosol. UDP-N-acetylglucosamine:undecaprenylphosphate N-acetylglucosamine -1-phosphate transferase (EC 2.7.8.33), encoded by HMPREF0675_RS06390.
- H2O + 30 UDP-N-acetyl-D-galactosamine(2-) + 30 UDPglucose <=> minor teichoic acid (acetylgalactosamine glucose phosphate, n=30) + 30 UDP + 30 UMP in the cytosol. Minor teichoic acid synthesis (n=30), no gene assigned.
- UDP-N-acetylmuramoyl-L-alanyl-gamma-D-glutamyl-L-lysyl-D-alanyl-D-alanine + Undecaprenyl phosphate => Undecaprenyl-diphospho-N-acetylmuramoyl-L-alanyl-gamma-D-glutamyl-L-lysyl-D-alanyl-D-alanine + UMP in the cytosol. phospho-N-acetylmuramoyl-pentapeptide-transferase (gamma-glutamate) (EC 2.7.8.13), encoded by WP_002520392.1 or HMPREF0675_RS03985.
- Undecaprenyl-diphospho-N-acetylmuramoyl-L-alanyl-gamma-D-glutamyl-L-lysyl-D-alanyl-D-alanine + UDP-N-acetyl-alpha-D-glucosamine(2-) => H+ + Undecaprenyl-diphospho-N-acetylmuramoyl-(N-acetylglucosamine)-L-alanyl-gamma-D-glutamyl-L-lysyl-D-alanyl-D-alanine + UDP in the cytosol. UDP-N-acetylglucosamine-N-acetylmuramyl-(pentapeptide)pyrophosphoryl-undecaprenol N-acetylglucosamine transferase (EC 2.4.1.227), encoded by (WP_002520393.1 or HMPREF0675_RS04000) or WP_002520505.1.
- ATP + Ammonium + Undecaprenyl-diphospho-N-acetylmuramoyl-(N-acetylglucosamine)-L-alanyl-gamma-D-glutamyl-L-lysyl-D-alanyl-D-alanine => ADP + H+ + phosphate + Undecaprenyl-diphospho-N-acetylmuramoyl-(N-acetylglucosamine)-L-alanyl-D-isoglutaminyl-L-lysyl-D-alanyl-D-alanine in the cytosol. glutamine synthetase (uaaGgla) (EC 6.3.1.2), encoded by HMPREF0675_RS03560 or HMPREF0675_RS03525.
- Undecaprenyl phosphate + UDP-N-acetylmuramoyl-L-alanyl-D-glutamyl-meso-2,6-diaminopimeloyl-D-alanyl-D-alanine => Undecaprenyl-diphospho-N-acetylmuramoyl-L-alanyl-D-glutamyl-meso-2,6-diaminopimeloyl-D-alanyl-D-alanine + UMP in the cytosol. phospho-N-acetylmuramoyl-pentapeptide-transferase (meso-2,6-diaminopimelate) (EC 2.7.8.13), encoded by HMPREF0675_RS03985 or WP_002520392.1.
- UDP-N-acetyl-alpha-D-glucosamine(2-) + Undecaprenyl-diphospho-N-acetylmuramoyl-L-alanyl-D-glutamyl-meso-2,6-diaminopimeloyl-D-alanyl-D-alanine => H+ + Undecaprenyl-diphospho-N-acetylmuramoyl-(N-acetylglucosamine)-L-ala-D-glu-meso-2,6-diaminopimeloyl-D-ala-D-ala + UDP in the cytosol. UDP-N-acetylglucosamine-N-acetylmuramyl-(pentapeptide)pyrophosphoryl-undecaprenol N-acetylglucosamine transferase (EC 2.4.1.227), encoded by (WP_002520393.1 or HMPREF0675_RS04000) or WP_002520505.1.
- ATP + Ammonium + Undecaprenyl-diphospho-N-acetylmuramoyl-(N-acetylglucosamine)-L-ala-D-glu-meso-2,6-diaminopimeloyl-D-ala-D-ala => ADP + H+ + phosphate + Undecaprenyl-diphospho-N-acetylmuramoyl-(N-acetylglucosamine)-L-alanyl-D-glutaminyl-meso-2,6-diaminopimeloyl-D-alanyl-D-alanine in the cytosol. glutamine synthetase (uaagmda) (EC 6.3.1.2), encoded by HMPREF0675_RS03560 or HMPREF0675_RS03525.
- Peptidoglycan polymer (n-1 subunits) + H+ + Undecaprenyl-diphospho-N-acetylmuramoyl-(N-acetylglucosamine)-L-ala-D-glu-meso-2,6-diaminopimeloyl-D-ala-D-ala => Peptidoglycan polymer (n subunits) + CO2 + Undecaprenyl diphosphate in the cytosol. Peptidoglycan subunit synthesis, encoded by HMPREF0675_RS00675 or HMPREF0675_RS10700 or HMPREF0675_RS00680.
- H2O + Undecaprenyl diphosphate => H+ + phosphate + Undecaprenyl phosphate in the cytosol. undecaprenyl-diphosphatase (EC 3.6.1.27), encoded by WP_002516473.1 or HMPREF0675_RS11115.
- Peptidoglycan polymer (n-1 subunits) + Prenol-45n teichoic acid-glucose substituted <=> glycerol teichoic acid (n=45), linked, glucose substituted + Undecaprenyl phosphate in the cytosol. Teichoic acid glucose substituted export, no gene assigned.
- Peptidoglycan polymer (n-1 subunits) + Prenol-45n teichoic acid <=> glycerol teichoic acid (n=45), linked, unsubstituted + Undecaprenyl phosphate in the cytosol. Teichoic acid unsubstituted export, no gene assigned.
- Prenol-45n teichoic acid + 45 UDPglucose <=> 45 H+ + Prenol-45n teichoic acid-glucose substituted + 45 UDP in the cytosol. Polyglycerol-phosphate alpha-glucosyltransferase, no gene assigned.
- Ethanolamine => Acetaldehyde + Ammonium in the cytosol. Ethanolamine ammonia-lyase (EC 4.3.1.7), encoded by WP_013069403.1 or HMPREF0675_RS09975.
- Acetyl-CoA + D-Glucosamine 1-phosphate => N-Acetyl-D-glucosamine 1-phosphate + CoA + H+ in the cytosol. glucosamine-1-phosphate N-acetyltransferase (EC 2.3.1.157), encoded by 553199.9.578_5_4.peg or 553199.9.970_5_4.peg.
- ATP + Ammonium + Undecaprenyl-diphospho-N-acetylmuramoyl-(N-acetylglucosamine)-L-alanyl-D-glutamyl-L-lysyl-D-alanyl-D-alanine => ADP + H+ + phosphate + Undecaprenyl-diphospho-N-acetylmuramoyl-(N-acetylglucosamine)-L-alanyl-D-glutaminyl-L-lysyl-D-alanyl-D-alanine in the cytosol. glutamine synthetase (uaaAgld) (EC 6.3.1.2), encoded by HMPREF0675_RS03525 or HMPREF0675_RS03560.
- 1,2-Diisoheptadecanoyl-sn-glycerol + UDPglucose <=> H+ + Monoglucosyl-1,2 diisoheptadecanoylglycerol + UDP in the cytosol. isoheptadecanoyl-UDP-glucosyltransferase (monoglucosyl), no gene assigned.
- Monoglucosyl-1,2 diisoheptadecanoylglycerol + UDPglucose <=> Diglucosyl-1,2 diisoheptadecanoylglycerol + H+ + UDP in the cytosol. isoheptadecanoyl-UDP-glucosyltransferase (diglucosyl), no gene assigned.
- 24 CDPglycerol + Diglucosyl-1,2 diisoheptadecanoylglycerol <=> 24 CMP + 24 H+ + Isoheptadecanoyllipoteichoic acid (n=24), linked, unsubstituted in the cytosol. isoheptadecanoyl-lipoteichoic acid synthesis (n=24), linked, unsubstituted (EC 2.7.8.12), no gene assigned.
- Isoheptadecanoyllipoteichoic acid (n=24), linked, unsubstituted + 24 UDPglucose <=> 24 H+ + Isoheptadecanoyllipoteichoic acid (n=24), linked, glucose substituted + 24 UDP in the cytosol. Isoheptadecanoyl-lipoteichoic acid synthesis n=24 linked glucose substituted, no gene assigned.
- 24 D-alanine + 24 ATP + Isoheptadecanoyllipoteichoic acid (n=24), linked, unsubstituted => 24 AMP + 24 H2O + Isoheptadecanoyllipoteichoic acid (n=24), linked, D-alanine substituted + 24 Diphosphate in the cytosol. Isoheptadecanoyl-lipoteichoic acid synthesis n=24 unlinked D-alanine substituted, no gene assigned.
- Isoheptadecanoyllipoteichoic acid (n=24), linked, unsubstituted + 24 UDP-N-acetyl-alpha-D-glucosamine(2-) <=> 24 H+ + Isoheptadecanoyllipoteichoic acid (n=24), linked, N-acetyl-D-glucosamine + 24 UDP in the cytosol. isoheptadecanoyl-lipoteichoic acid synthesis (n=24), linked, N-acetylglucosamine substituted (EC 2.7.8.-), encoded by HMPREF0675_RS06390.
- D-Glucosamine 1-phosphate <=> D-Glucosamine 6-phosphate in the cytosol. phosphoglucosamine mutase (EC 5.4.2.10), encoded by 553199.9.1826_3.peg.
- 1,2-Diacyl-sn-glycerol (dioctadecanoyl, n-C18:0) + UDPglucose => H+ + Monoglucosyl-1,2 distearoylglycerol + UDP in the cytosol. Stearoyl-UDP-glucosyltransferase monoglucosyl, no gene assigned.
- Monoglucosyl-1,2 distearoylglycerol + UDPglucose => Diglucosyl-1,2 distearoylglycerol + H+ + UDP in the cytosol. Stearoyl-UDP-glucosyltransferase diglucosyl, no gene assigned.
- 24 CDPglycerol + Diglucosyl-1,2 distearoylglycerol <=> 24 CMP + 24 H+ + Stearoyllipoteichoic acid (n=24), linked, unsubstituted in the cytosol. stearoyl-lipoteichoic acid synthesis (n=24), linked, unsubstituted (EC 2.7.8.12), no gene assigned.
- Stearoyllipoteichoic acid (n=24), linked, unsubstituted + 24 UDPglucose <=> 24 H+ + Stearoyllipoteichoic acid (n=24), linked, glucose substituted + 24 UDP in the cytosol. Stearoyl-lipoteichoic acsd synthesis n=24 linked glucose substituted, no gene assigned.
- 24 D-alanine + 24 ATP + Stearoyllipoteichoic acid (n=24), linked, unsubstituted => 24 AMP + 24 H2O + 24 Diphosphate + Stearoyllipoteichoic acid (n=24), linked, D-alanine substituted in the cytosol. Stearoyl-lipoteichoic acid synthesis n=24 unlinked D-alanine substituted, no gene assigned.
- Stearoyllipoteichoic acid (n=24), linked, unsubstituted + 24 UDP-N-acetyl-alpha-D-glucosamine(2-) <=> 24 H+ + Stearoyllipoteichoic acid (n=24), linked, N-acetyl-D-glucosamine + 24 UDP in the cytosol. stearoyl-lipoteichoic acid synthesis (n=24), linked, N-acetylglucosamine substituted (EC 2.7.8.-), encoded by HMPREF0675_RS06390.
- 24 CDPglycerol + Diglucosyl-1,2 dianteisoheptadecanoylglycerol <=> Anteisoheptadecanoyllipoteichoic acid (n=24), linked, unsubstituted + 24 CMP + 24 H+ in the cytosol. anteisoheptadecanoyl-lipoteichoic acid synthesis (n=24), linked, unsubstituted (EC 2.7.8.12), no gene assigned.
- Anteisoheptadecanoyllipoteichoic acid (n=24), linked, unsubstituted + 24 UDPglucose <=> Anteisoheptadecanoyllipoteichoic acid (n=24), linked, glucose substituted + 24 H+ + 24 UDP in the cytosol. Anteisoheptadecanoyl-lipoteichoic acid synthesis n=24 linked glucose substituted, no gene assigned.
- Anteisoheptadecanoyllipoteichoic acid (n=24), linked, unsubstituted + 24 D-alanine + 24 ATP => Anteisoheptadecanoyllipoteichoic acid (n=24), linked, D-alanine substituted + 24 AMP + 24 H2O + 24 Diphosphate in the cytosol. Anteisoheptadecanoyl-lipoteichoic acid synthesis n=24 unlinked D-alanine substituted, no gene assigned.
- Anteisoheptadecanoyllipoteichoic acid (n=24), linked, unsubstituted + 24 UDP-N-acetyl-alpha-D-glucosamine(2-) <=> Anteisoheptadecanoyllipoteichoic acid (n=24), linked, N-acetyl-D-glucosamine + 24 H+ + 24 UDP in the cytosol. anteisoheptadecanoyl-lipoteichoic acid synthesis (n=24), linked, N-acetylglucosamine substituted (EC 2.7.8.-), encoded by HMPREF0675_RS06390.
- Myristoyllipoteichoic acid (n=24), linked, unsubstituted + 24 UDP-N-acetyl-alpha-D-glucosamine(2-) <=> 24 H+ + Myristoyllipoteichoic acid (n=24), linked, N-acetyl-D-glucosamine + 24 UDP in the cytosol. myristoyl-lipoteichoic acid synthesis (n=24), linked, N-acetylglucosamine substituted (EC 2.7.8.-), encoded by HMPREF0675_RS06390.
- Palmitoyllipoteichoic acid (n=24), linked, unsubstituted + 24 UDP-N-acetyl-alpha-D-glucosamine(2-) <=> 24 H+ + Palmitoyllipoteichoic acid (n=24), linked, N-acetyl-D-glucosamine + 24 UDP in the cytosol. palmitoyl-lipoteichoic acid synthesis (n=24), linked, N-acetylglucosamine substituted (EC 2.7.8.-), encoded by HMPREF0675_RS06390.
- Anteisopentadecanoyllipoteichoic acid (n=24), linked, unsubstituted + 24 UDP-N-acetyl-alpha-D-glucosamine(2-) <=> Anteisopentadecanoyllipoteichoic acid (n=24), linked, N-acetyl-D-glucosamine + 24 H+ + 24 UDP in the cytosol. anteisopentadecanoyl-lipoteichoic acid synthesis (n=24), linked, N-acetylglucosamine substituted (EC 2.7.8.-), encoded by HMPREF0675_RS06390.
- Isotetradecanoyllipoteichoic acid (n=24), linked, unsubstituted + 24 UDP-N-acetyl-alpha-D-glucosamine(2-) <=> 24 H+ + Isotetradecanoyllipoteichoic acid (n=24), linked, N-acetyl-D-glucosamine + 24 UDP in the cytosol. isotetradecanoyl-lipoteichoic acid synthesis (n=24), linked, N-acetylglucosamine substituted (EC 2.7.8.-), encoded by HMPREF0675_RS06390.
- Isopentadecanoyllipoteichoic acid (n=24), linked, unsubstituted + 24 UDP-N-acetyl-alpha-D-glucosamine(2-) <=> 24 H+ + Isopentadecanoyllipoteichoic acid (n=24), linked, N-acetyl-D-glucosamine + 24 UDP in the cytosol. isopentadecanoyl-lipoteichoic acid synthesis (n=24), linked, N-acetylglucosamine substituted (EC 2.7.8.-), encoded by HMPREF0675_RS06390.
- Isohexadecanoyllipoteichoic acid (n=24), linked, unsubstituted + 24 UDP-N-acetyl-alpha-D-glucosamine(2-) <=> 24 H+ + Isohexadecanoyllipoteichoic acid (n=24), linked, N-acetyl-D-glucosamine + 24 UDP in the cytosol. isohexadecanoyl-lipoteichoic acid synthesis (n=24), linked, N-acetylglucosamine substituted (EC 2.7.8.-), encoded by HMPREF0675_RS06390.
- H+ + NADPH + UDP-N-acetyl-3-O-(1-carboxyvinyl)-D-glucosamine => NADP+ + UDP-N-acetylmuramate in the cytosol. UDP-N-acetylenolpyruvoylglucosamine reductase (EC 1.1.1.158), encoded by HMPREF0675_RS09430 or WP_002516000.1.
- L-alanine + ATP + UDP-N-acetylmuramate => ADP + H+ + phosphate + UDP-N-acetylmuramoyl-L-alanine in the cytosol. UDP-N-acetylmuramoyl-L-alanine synthetase (EC 6.3.2.8), encoded by HMPREF0675_RS04005 or WP_002515672.1.
- ATP + D-Glutamate + UDP-N-acetylmuramoyl-L-alanine => ADP + H+ + phosphate + UDP-N-acetylmuramoyl-L-alanyl-D-glutamate in the cytosol. UDP-N-acetylmuramoyl-L-alanyl-D-glutamate synthetase (EC 6.3.2.9), encoded by HMPREF0675_RS03990.
- ATP + L-lysine + UDP-N-acetylmuramoyl-L-alanyl-D-glutamate <=> ADP + H+ + phosphate + UDP-N-acetylmuramoyl-L-alanyl-alpha-D-glutamyl-L-lysine in the cytosol. UDP-N-acetylmuramoyl-L-alanyl-D-glutamate:L-lysine ligase, encoded by HMPREF0675_RS02630 or WP_002517401.1.
- meso-2,6-Diaminoheptanedioate + ATP + UDP-N-acetylmuramoyl-L-alanyl-D-glutamate => ADP + H+ + phosphate + UDP-N-acetylmuramoyl-L-alanyl-D-gamma-glutamyl-meso-2,6-diaminopimelate in the cytosol. UDP-N-acetylmuramoyl-L-alanyl-D-glutamyl-meso-2,6-diaminopimelate synthetase (EC 6.3.2.13), encoded by HMPREF0675_RS03975.
- D-Alanyl-D-alanine + ATP + UDP-N-acetylmuramoyl-L-alanyl-D-gamma-glutamyl-meso-2,6-diaminopimelate => ADP + H+ + phosphate + UDP-N-acetylmuramoyl-L-alanyl-D-glutamyl-meso-2,6-diaminopimeloyl-D-alanyl-D-alanine in the cytosol. UDP-N-acetylmuramoyl-L-alanyl-D-glutamyl-meso-2,6-diaminopimeloyl-D-alanyl-D-alanine synthetase (EC 6.3.2.15), no gene assigned.
- Farnesyl diphosphate + 8 Isopentenyl diphosphate => 8 Diphosphate + Undecaprenyl diphosphate in the cytosol. Undecaprenyl diphosphate synthase (EC 2.5.1.31), no gene assigned.
- 2-Octaprenyl-6-methoxy-1,4-benzoquinone + S-Adenosyl-L-methionine => 2-Octaprenyl-3-methyl-6-methoxy-1,4-benzoquinone + S-Adenosyl-L-homocysteine + H+ in the cytosol. URFGTT (EC 2.1.1.-), encoded by 553199.9.1963_13.peg.

Subsystem: Cell wall biosynthesis